Escherichia coli (bioasp/precursor): nitrate reduction I (denitrification)
Organism: Escherichia coli
3 reactions.
The model file names no subsystems; reactions are grouped by the subsystem or pathway that their identifiers have in BiGG, VMH, KEGG or MetaCyc, so a group may be only a fragment of its pathway.

reaction | equation | compartment | EC | gene rule | PMID
nitrate transport in via nitrite antiport | nitrite + nitrate -> nitrite + nitrate | NA | - | - | -
nitrate reductase | nitrate -> nitrite | NA | - | - | -
nitric-oxide reductase | nitrous oxide + 2 nitric oxide <-> nitrous oxide + 2 nitric oxide | NA | - | - | -